A KEGG organism pathway
Organism: Clostridium sp. LQ25 (Prokaryotes > Bacteria > Clostridia > Clostridium)
The steps and any description are KEGG's general ones. This genome's genes are matched to them by orthology.
Only part of this genome's gene assignments is listed here. (part 2 of 3)

Reaction sequence 20 (genes listed for only part of it):
Step 7: 4-Amino-2-methyl-5-(phosphooxymethyl)pyrimidine <=> 4-Amino-5-hydroxymethyl-2-methylpyrimidine diphosphate. Reaction R04509 (thiD), as in step 3 of reaction sequence 15.
Step 8: 4-Amino-5-hydroxymethyl-2-methylpyrimidine diphosphate + 2-(2-Carboxy-4-methylthiazol-5-yl)ethyl phosphate <=> Thiamin monophosphate. Reaction R10712.
Step 9: Thiamin monophosphate <=> Thiamin diphosphate. Reaction R00617.

Reaction sequence 21 (genes listed for only part of it):
Step 1: 5-Phospho-alpha-D-ribose 1-diphosphate + L-Glutamine <=> 5-Phosphoribosylamine. 5-Phosphoribosylamine + Diphosphate + L-Glutamate <=> L-Glutamine + 5-Phospho-alpha-D-ribose 1-diphosphate + H2O (R01072, EC 2.4.2.14). Catalysed by amidophosphoribosyltransferase: purF (ONV75_05750).
Step 2: 5-Phosphoribosylamine <=> 5'-Phosphoribosylglycinamide. ATP + 5-Phosphoribosylamine + Glycine <=> ADP + Orthophosphate + 5'-Phosphoribosylglycinamide (R04144, EC 6.3.4.13). Catalysed by phosphoribosylamine---glycine ligase: purD (ONV75_05770).
Step 3: 5'-Phosphoribosylglycinamide <=> 5'-Phosphoribosyl-N-formylglycinamide. 10-Formyltetrahydrofolate + 5'-Phosphoribosylglycinamide <=> Tetrahydrofolate + 5'-Phosphoribosyl-N-formylglycinamide (R04325, EC 2.1.2.2). Catalysed by phosphoribosylglycinamide formyltransferase 1: purN (ONV75_05760).
Step 4: 5'-Phosphoribosyl-N-formylglycinamide <=> 2-(Formamido)-N1-(5'-phosphoribosyl)acetamidine. Reaction R04463.
Step 5: 2-(Formamido)-N1-(5'-phosphoribosyl)acetamidine <=> Aminoimidazole ribotide. ATP + 2-(Formamido)-N1-(5'-phosphoribosyl)acetamidine <=> ADP + Orthophosphate + Aminoimidazole ribotide (R04208, EC 6.3.3.1). Catalysed by phosphoribosylformylglycinamidine cyclo-ligase: purM (ONV75_05755).
Step 6: Aminoimidazole ribotide <=> 5-Carboxyamino-1-(5-phospho-D-ribosyl)imidazole. Reaction R07404.
Step 7: 5-Carboxyamino-1-(5-phospho-D-ribosyl)imidazole <=> 1-(5-Phospho-D-ribosyl)-5-amino-4-imidazolecarboxylate (R07405, EC 5.4.99.18). Catalysed by 5-(carboxyamino)imidazole ribonucleotide mutase: purE (ONV75_05740).
Step 8: 1-(5-Phospho-D-ribosyl)-5-amino-4-imidazolecarboxylate <=> 1-(5'-Phosphoribosyl)-5-amino-4-(N-succinocarboxamide)-imidazole. Reaction R04591.
Step 9: 1-(5'-Phosphoribosyl)-5-amino-4-(N-succinocarboxamide)-imidazole <=> 1-(5'-Phosphoribosyl)-5-amino-4-imidazolecarboxamide. 1-(5'-Phosphoribosyl)-5-amino-4-(N-succinocarboxamide)-imidazole <=> Fumarate + 1-(5'-Phosphoribosyl)-5-amino-4-imidazolecarboxamide (R04559, EC 4.3.2.2). Catalysed by adenylosuccinate lyase: purB.
Step 10: 1-(5'-Phosphoribosyl)-5-amino-4-imidazolecarboxamide <=> 1-(5'-Phosphoribosyl)-5-formamido-4-imidazolecarboxamide. Reaction R04560 or R06975.
Step 11: 1-(5'-Phosphoribosyl)-5-formamido-4-imidazolecarboxamide <=> IMP. Reaction R01127.

Reaction sequence 22 (genes listed for only part of it):
Step 1: L-Glutamate <=> L-Glutamyl-tRNA(Glu). tRNA(Glu) + L-Glutamate + ATP <=> L-Glutamyl-tRNA(Glu) + Diphosphate + AMP (R05578, EC 6.1.1.17). Catalysed by glutamyl-tRNA synthetase: gltX (ONV75_05550).
Step 2: L-Glutamyl-tRNA(Glu) <=> (S)-4-Amino-5-oxopentanoate. L-Glutamyl-tRNA(Glu) + NADPH + H+ <=> (S)-4-Amino-5-oxopentanoate + tRNA(Glu) + NADP+ (R04109, EC 1.2.1.70). Catalysed by glutamyl-tRNA reductase: hemA (ONV75_13275).
Step 3: (S)-4-Amino-5-oxopentanoate <=> 5-Aminolevulinate. 5-Aminolevulinate <=> (S)-4-Amino-5-oxopentanoate (R02272, EC 5.4.3.8). Catalysed by glutamate-1-semialdehyde 2,1-aminomutase: hemL (ONV75_13250).
Step 4: 5-Aminolevulinate <=> Porphobilinogen. 2 5-Aminolevulinate <=> Porphobilinogen + 2 H2O (R00036, EC 4.2.1.24). Catalysed by porphobilinogen synthase: hemB (ONV75_13255).
Step 5: Porphobilinogen <=> Hydroxymethylbilane. 4 Porphobilinogen + H2O <=> Hydroxymethylbilane + 4 Ammonia (R00084, EC 2.5.1.61). Catalysed by hydroxymethylbilane synthase: hemC (ONV75_13265).
Step 6: Hydroxymethylbilane <=> Uroporphyrinogen III. Hydroxymethylbilane <=> Uroporphyrinogen III + H2O (R03165, EC 4.2.1.75). Catalysed by uroporphyrinogen III methyltransferase / synthase: cobA (ONV75_13260).
Step 7: Uroporphyrinogen III <=> Coproporphyrinogen III. Reaction R03197.
Step 8: Coproporphyrinogen III <=> Protoporphyrinogen IX. Reaction R03220 or R06895.
Step 9: Protoporphyrinogen IX <=> Protoporphyrin. Reaction R03222 or R09489 or R12605.
Step 10: Protoporphyrin <=> Heme. Reaction R00310.

Reaction sequence 23 (genes listed for only part of it):
Step 1: Phosphoenolpyruvate + D-Erythrose 4-phosphate <=> 2-Dehydro-3-deoxy-D-arabino-heptonate 7-phosphate. Phosphoenolpyruvate + D-Erythrose 4-phosphate + H2O <=> 2-Dehydro-3-deoxy-D-arabino-heptonate 7-phosphate + Orthophosphate (R01826, EC 2.5.1.54). Catalysed by 3-deoxy-7-phosphoheptulonate synthase: aroF (ONV75_14655), aroF (ONV75_14735).
Step 2: 2-Dehydro-3-deoxy-D-arabino-heptonate 7-phosphate <=> 3-Dehydroquinate. 2-Dehydro-3-deoxy-D-arabino-heptonate 7-phosphate <=> 3-Dehydroquinate + Orthophosphate (R03083, EC 4.2.3.4). Catalysed by 3-dehydroquinate synthase: aroB (ONV75_14730).
Step 3: 3-Dehydroquinate <=> 3-Dehydroshikimate. 3-Dehydroquinate <=> 3-Dehydroshikimate + H2O (R03084, EC 4.2.1.10). Catalysed by 3-dehydroquinate dehydratase I: aroD (ONV75_14660).
Step 4: 3-Dehydroshikimate <=> Shikimate. Reaction R02413.
Step 5: Shikimate <=> Shikimate 3-phosphate. Reaction R02412.
Step 6: Shikimate 3-phosphate <=> 5-O-(1-Carboxyvinyl)-3-phosphoshikimate. Phosphoenolpyruvate + Shikimate 3-phosphate <=> Orthophosphate + 5-O-(1-Carboxyvinyl)-3-phosphoshikimate (R03460, EC 2.5.1.19). Catalysed by 3-phosphoshikimate 1-carboxyvinyltransferase: aroA (ONV75_14725).
Step 7: 5-O-(1-Carboxyvinyl)-3-phosphoshikimate <=> Chorismate. 5-O-(1-Carboxyvinyl)-3-phosphoshikimate <=> Chorismate + Orthophosphate (R01714, EC 4.2.3.5). Catalysed by chorismate synthase: aroC (ONV75_14720).

Reaction sequence 24 (genes listed for only part of it):
Step 1: L-Aspartate <=> 4-Phospho-L-aspartate. Reaction R00480 (ONV75_05055), as in step 1 of reaction sequence 4.
Step 2: 4-Phospho-L-aspartate <=> L-Aspartate 4-semialdehyde. Reaction R02291 (asd), as in step 2 of reaction sequence 4.
Step 3: L-Aspartate 4-semialdehyde <=> L-Homoserine. Reaction R01773 or R01775.
Step 4: L-Homoserine <=> O-Succinyl-L-homoserine. Succinyl-CoA + L-Homoserine <=> CoA + O-Succinyl-L-homoserine (R01777, EC 2.3.1.46). Catalysed by homoserine O-succinyltransferase/O-acetyltransferase: metA (ONV75_13305).
Step 5: O-Succinyl-L-homoserine <=> L-Cystathionine. Reaction R03260.
Step 6: From the product of step 3: L-Homoserine <=> O-Phospho-L-homoserine. ATP + L-Homoserine <=> ADP + O-Phospho-L-homoserine (R01771, EC 2.7.1.39). Catalysed by homoserine kinase: thrB (ONV75_13215).
Step 7: O-Phospho-L-homoserine <=> L-Cystathionine. Reaction R13363.
Step 8: L-Cystathionine <=> L-Homocysteine. Reaction R01286.
Step 9: L-Homocysteine <=> L-Methionine. 5-Methyltetrahydropteroyltri-L-glutamate + L-Homocysteine <=> Tetrahydropteroyltri-L-glutamate + L-Methionine (R04405, EC 2.1.1.14). Catalysed by 5-methyltetrahydropteroyltriglutamate--homocysteine methyltransferase: metE (ONV75_18250).

Reaction sequence 25 (genes listed for only part of it):
Step 1: D-Glyceraldehyde 3-phosphate + Pyruvate <=> 1-Deoxy-D-xylulose 5-phosphate. Reaction R05636.
Step 2: 1-Deoxy-D-xylulose 5-phosphate <=> 2-C-Methyl-D-erythritol 4-phosphate. Reaction R05688.
Step 3: 2-C-Methyl-D-erythritol 4-phosphate <=> 4-(Cytidine 5'-diphospho)-2-C-methyl-D-erythritol. 2-C-Methyl-D-erythritol 4-phosphate + CTP <=> 4-(Cytidine 5'-diphospho)-2-C-methyl-D-erythritol + Diphosphate (R05633, EC 2.7.7.60). Catalysed by 2-C-methyl-D-erythritol 4-phosphate cytidylyltransferase: ispD (ONV75_00895).
Step 4: 4-(Cytidine 5'-diphospho)-2-C-methyl-D-erythritol <=> 2-Phospho-4-(cytidine 5'-diphospho)-2-C-methyl-D-erythritol. 4-(Cytidine 5'-diphospho)-2-C-methyl-D-erythritol + ATP <=> 2-Phospho-4-(cytidine 5'-diphospho)-2-C-methyl-D-erythritol + ADP (R05634, EC 2.7.1.148). Catalysed by 4-diphosphocytidyl-2-C-methyl-D-erythritol kinase: ispE (ONV75_02350).
Step 5: 2-Phospho-4-(cytidine 5'-diphospho)-2-C-methyl-D-erythritol <=> 2-C-Methyl-D-erythritol 2,4-cyclodiphosphate. 2-Phospho-4-(cytidine 5'-diphospho)-2-C-methyl-D-erythritol <=> 2-C-Methyl-D-erythritol 2,4-cyclodiphosphate + CMP (R05637, EC 4.6.1.12). Catalysed by 2-C-methyl-D-erythritol 2,4-cyclodiphosphate synthase: ispF (ONV75_01585).
Step 6: 2-C-Methyl-D-erythritol 2,4-cyclodiphosphate <=> 1-Hydroxy-2-methyl-2-butenyl 4-diphosphate. 2-C-Methyl-D-erythritol 2,4-cyclodiphosphate + 2 Reduced ferredoxin <=> 1-Hydroxy-2-methyl-2-butenyl 4-diphosphate + H2O + 2 Oxidized ferredoxin (R08689, EC 1.17.7.1). Catalysed by (E)-4-hydroxy-3-methylbut-2-enyl-diphosphate synthase: ispG (ONV75_06405). Alternatively: 1-Hydroxy-2-methyl-2-butenyl 4-diphosphate + H2O + Oxidized flavodoxin <=> 2-C-Methyl-D-erythritol 2,4-cyclodiphosphate + Reduced flavodoxin (R10859, EC 1.17.7.3). Catalysed by (E)-4-hydroxy-3-methylbut-2-enyl-diphosphate synthase: ispG.
Step 7: 1-Hydroxy-2-methyl-2-butenyl 4-diphosphate <=> Isopentenyl diphosphate. Reaction R05884.
Step 8: Isopentenyl diphosphate <=> Dimethylallyl diphosphate. Reaction R01123.

Reaction sequence 26 (genes listed for only part of it):
Step 1: ADP <=> dADP. Reaction R02017.
Step 2: dADP <=> dATP. ATP + dADP <=> ADP + dATP (R01137, EC 2.7.4.6). Catalysed by nucleoside-diphosphate kinase: ndk.
Step 3: New starting compound: GDP <=> dGDP. Reaction R02019.
Step 4: dGDP <=> dGTP. ATP + dGDP <=> ADP + dGTP (R01857, EC 2.7.4.6). Catalysed by nucleoside-diphosphate kinase: ndk.
Step 5: New starting compound: CDP <=> dCDP. Reaction R02024.
Step 6: dCDP <=> dCTP. ATP + dCDP <=> ADP + dCTP (R02326, EC 2.7.4.6). Catalysed by nucleoside-diphosphate kinase: ndk.
Step 7: New starting compound: UDP <=> dUDP. Reaction R02018.
Step 8: dUDP <=> dUTP. ATP + dUDP <=> ADP + dUTP (R02331, EC 2.7.4.6). Catalysed by nucleoside-diphosphate kinase: ndk.

Reaction sequence 27 (genes listed for only part of it):
Step 1: UDP <=> dUDP. Reaction R02018.
Step 2: dUDP <=> dUTP. Reaction R02331 (ndk), as in step 8 of reaction sequence 26.
Step 3: dUTP <=> dUMP. dUTP + H2O <=> dUMP + Diphosphate (R02100, EC 3.6.1.23). Catalysed by dUTP diphosphatase: dut (ONV75_03325).
Step 4: dUMP <=> dTMP. Reaction R02101 or R06613.
Step 5: dTMP <=> dTDP. ATP + dTMP <=> ADP + dTDP (R02094, EC 2.7.4.9). Catalysed by dTMP kinase: tmk (ONV75_00800).
Step 6: dTDP <=> dTTP. ATP + dTDP <=> ADP + dTTP (R02093, EC 2.7.4.6). Catalysed by nucleoside-diphosphate kinase: ndk.

Reaction sequence 28:
Step 1: Dimethylallyl diphosphate + Isopentenyl diphosphate <=> Geranyl diphosphate. Dimethylallyl diphosphate + Isopentenyl diphosphate <=> Diphosphate + Geranyl diphosphate (R01658, EC 2.5.1.1). Catalysed by geranylgeranyl diphosphate synthase, type II: ONV75_11595.
Step 2: Geranyl diphosphate + Isopentenyl diphosphate <=> trans,trans-Farnesyl diphosphate. Geranyl diphosphate + Isopentenyl diphosphate <=> Diphosphate + trans,trans-Farnesyl diphosphate (R02003, EC 2.5.1.10). Catalysed by geranylgeranyl diphosphate synthase, type II: ONV75_11595.
Step 3: trans,trans-Farnesyl diphosphate + Isopentenyl diphosphate <=> Geranylgeranyl diphosphate. trans,trans-Farnesyl diphosphate + Isopentenyl diphosphate <=> Diphosphate + Geranylgeranyl diphosphate (R02061, EC 2.5.1.29). Catalysed by geranylgeranyl diphosphate synthase, type II: ONV75_11595.

Reaction sequence 29 (genes listed for only part of it):
Step 1: L-Arginine <=> Agmatine. Reaction R00566.
Step 2: Agmatine <=> Putrescine. Agmatine + H2O <=> Putrescine + Urea (R01157, EC 3.5.3.11). Catalysed by agmatinase: speB (ONV75_13805).
Step 3: New starting compound: S-Adenosyl-L-methionine <=> S-Adenosylmethioninamine. S-Adenosyl-L-methionine + H+ <=> S-Adenosylmethioninamine + CO2 (R00178, EC 4.1.1.50). Catalysed by S-adenosylmethionine decarboxylase: speD (ONV75_13830).
Step 4: S-Adenosylmethioninamine + Putrescine <=> Spermidine. S-Adenosylmethioninamine + Putrescine <=> 5'-Methylthioadenosine + Spermidine (R01920, EC 2.5.1.16). Catalysed by spermidine synthase: speE (ONV75_13820).

Reaction sequence 30 (genes listed for only part of it):
Step 1: L-Aspartate <=> Iminoaspartate. Reaction R00481 or R07410 or R07407.
Step 2: Iminoaspartate <=> Quinolinate. Quinolinate + 2 H2O + Orthophosphate <=> Iminoaspartate + Glycerone phosphate (R04292, EC 2.5.1.72). Catalysed by quinolinate synthase: nadA (ONV75_04220).
Step 3: Quinolinate <=> Nicotinate D-ribonucleotide. Nicotinate D-ribonucleotide + Diphosphate + CO2 <=> Quinolinate + 5-Phospho-alpha-D-ribose 1-diphosphate (R03348, EC 2.4.2.19). Catalysed by nicotinate-nucleotide pyrophosphorylase (carboxylating): nadC (ONV75_04230).
Step 4: Nicotinate D-ribonucleotide <=> Deamino-NAD+. ATP + Nicotinate D-ribonucleotide <=> Diphosphate + Deamino-NAD+ (R03005, EC 2.7.7.18). Catalysed by nicotinate-nucleotide adenylyltransferase: nadD (ONV75_02880).
Step 5: Deamino-NAD+ <=> NAD+. Reaction R00189 or R00257.

Reaction sequence 31 (genes listed for only part of it):
Step 1: Pyruvate <=> (R)-2-Methylmalate. Reaction R07399.
Step 2: (R)-2-Methylmalate <=> 2-Methylmaleate. (R)-2-Methylmalate <=> 2-Methylmaleate + H2O (R03896, EC 4.2.1.35). Catalysed by 3-isopropylmalate/(R)-2-methylmalate dehydratase large subunit: leuC; 3-isopropylmalate/(R)-2-methylmalate dehydratase small subunit: leuD.
Step 3: 2-Methylmaleate <=> D-erythro-3-Methylmalate. 2-Methylmaleate + H2O <=> D-erythro-3-Methylmalate (R03898, EC 4.2.1.35). Catalysed by 3-isopropylmalate/(R)-2-methylmalate dehydratase large subunit: leuC; 3-isopropylmalate/(R)-2-methylmalate dehydratase small subunit: leuD.
Step 4: D-erythro-3-Methylmalate <=> 2-Oxobutanoate. 2-Oxobutanoate + CO2 + NADH + H+ <=> D-erythro-3-Methylmalate + NAD+ (R00994, EC 1.1.1.85). Catalysed by 3-isopropylmalate dehydrogenase: leuB.

Reaction sequence 32 (genes listed for only part of it):
Step 1: Ammonia <=> L-Glutamine. Reaction R00253.
Step 2: L-Glutamine <=> Carbamoyl phosphate. 2 ATP + L-Glutamine + HCO3- + H2O <=> 2 ADP + Orthophosphate + L-Glutamate + Carbamoyl phosphate (R00575, EC 6.3.5.5). Catalysed by carbamoyl-phosphate synthase large subunit: carB (ONV75_00220); carbamoyl-phosphate synthase small subunit: carA (ONV75_00215).
Step 3: Carbamoyl phosphate <=> L-Citrulline. Carbamoyl phosphate + L-Ornithine <=> Orthophosphate + L-Citrulline (R01398, EC 2.1.3.3). Catalysed by ornithine carbamoyltransferase: argF (ONV75_07495), argF (ONV75_14375).
Step 4: L-Citrulline <=> N-(L-Arginino)succinate. Reaction R01954.
Step 5: N-(L-Arginino)succinate <=> L-Arginine. N-(L-Arginino)succinate <=> Fumarate + L-Arginine (R01086, EC 4.3.2.1). Catalysed by argininosuccinate lyase: argH (ONV75_14350).
Step 6: L-Arginine <=> CO2 + Ammonia. Reaction R13308.

Reaction sequence 33 (genes listed for only part of it):
Step 1: GMP <=> Guanosine. Reaction R01227.
Step 2: Guanosine <=> Guanine. Guanosine + Orthophosphate <=> Guanine + alpha-D-Ribose 1-phosphate (R02147, EC 2.4.2.1, 2.4.2.15). Catalysed by purine-nucleoside phosphorylase: deoD (ONV75_04400), deoD (ONV75_13465); purine-nucleoside/S-methyl-5'-thioadenosine phosphorylase / adenosine deaminase: pgeF (ONV75_06025); guanosine phosphorylase: ONV75_11030.
Step 3: Guanine <=> Xanthine. Guanine + H2O <=> Xanthine + Ammonia (R01676, EC 3.5.4.3). Catalysed by guanine deaminase: guaD (ONV75_19325).
Step 4: Xanthine <=> Urate. Reaction R02103 or R02107.

Further reactions:
- Acetyl-CoA <=> Malonyl-CoA. ATP + Acetyl-CoA + HCO3- <=> ADP + Orthophosphate + Malonyl-CoA (R00742, EC 6.4.1.2). Catalysed by acetyl-CoA carboxylase carboxyl transferase subunit beta: accD (ONV75_05860); acetyl-CoA carboxylase biotin carboxyl carrier protein: ONV75_04610.
- Malonyl-CoA + Acyl-carrier protein <=> Malonyl-[acyl-carrier protein]. Malonyl-CoA + Acyl-carrier protein <=> CoA + Malonyl-[acyl-carrier protein] (R01626, EC 2.3.1.39). Catalysed by [acyl-carrier-protein] S-malonyltransferase: fabD (ONV75_05830).
- Acetyl-CoA <=> Pyruvate. 2 Reduced ferredoxin + Acetyl-CoA + CO2 + 2 H+ <=> 2 Oxidized ferredoxin + Pyruvate + CoA (R01196, EC 1.2.7.1). Catalysed by pyruvate-ferredoxin/flavodoxin oxidoreductase: nifJ (ONV75_03465), nifJ (ONV75_09560), nifJ (ONV75_10915).
- Acetyl-CoA <=> Pyruvate. Pyruvate + CoA + Oxidized flavodoxin <=> Acetyl-CoA + CO2 + Reduced flavodoxin (R10866, EC 1.2.8.1). Catalysed by pyruvate-ferredoxin/flavodoxin oxidoreductase: nifJ.
- Pyruvate <=> Phosphoenolpyruvate. ATP + Pyruvate + Orthophosphate <=> AMP + Phosphoenolpyruvate + Diphosphate (R00206, EC 2.7.9.1). Catalysed by pyruvate, orthophosphate dikinase: ppdK (ONV75_04010).
- 2-Oxoglutarate + Acetyl-CoA <=> (R)-2-Hydroxybutane-1,2,4-tricarboxylate. Acetyl-CoA + H2O + 2-Oxoglutarate <=> (R)-2-Hydroxybutane-1,2,4-tricarboxylate + CoA (R00271, EC 2.3.3.14). Catalysed by homocitrate synthase NifV: nifV (ONV75_00475), ONV75_17615, ONV75_17620.
- 2-Oxoglutarate <=> L-Glutamate. L-Glutamate + NADP+ + H2O <=> 2-Oxoglutarate + Ammonia + NADPH + H+ (R00248, EC 1.4.1.13, 1.4.1.4). Catalysed by glutamate dehydrogenase (NADP+): gdhA (ONV75_03425); glutamate synthase (NADPH) large chain: gltB (ONV75_05080); glutamate synthase (NADPH) small chain: ONV75_05085.
- 6-(Hydroxymethyl)-7,8-dihydropterin <=> Dihydropteroate. 6-(Hydroxymethyl)-7,8-dihydropterin + 4-Aminobenzoate <=> Dihydropteroate + H2O (R03066, EC 2.5.1.15). Catalysed by dihydropteroate synthase: folP (ONV75_15895).
- 6-Hydroxymethyl-7,8-dihydropterin diphosphate <=> Dihydropteroate. 6-Hydroxymethyl-7,8-dihydropterin diphosphate + 4-Aminobenzoate <=> Diphosphate + Dihydropteroate (R03067, EC 2.5.1.15). Catalysed by dihydropteroate synthase: folP.
- L-Methionine <=> S-Adenosyl-L-methionine. Orthophosphate + Diphosphate + S-Adenosyl-L-methionine <=> ATP + L-Methionine + H2O (R00177, EC 2.5.1.6). Catalysed by S-adenosylmethionine synthetase: metK (ONV75_02565).
- 5'-Methylthioadenosine <=> S-Methyl-5-thio-D-ribose 1-phosphate. 5'-Methylthioadenosine + Orthophosphate <=> Adenine + S-Methyl-5-thio-D-ribose 1-phosphate (R01402, EC 2.4.2.28). Catalysed by purine-nucleoside/S-methyl-5'-thioadenosine phosphorylase / adenosine deaminase: pgeF.
- Uroporphyrinogen III <=> Precorrin 2. 2 S-Adenosyl-L-methionine + Uroporphyrinogen III <=> 2 S-Adenosyl-L-homocysteine + Precorrin 2 (R03194, EC 2.1.1.107). Catalysed by uroporphyrinogen III methyltransferase / synthase: cobA.
- Cobalt-factor III <=> Cobalt-precorrin 4. S-Adenosyl-L-methionine + Cobalt-factor III + Reduced acceptor <=> S-Adenosyl-L-homocysteine + Cobalt-precorrin 4 + Acceptor (R11580, EC 2.1.1.272). Catalysed by precorrin-3B C17-methyltransferase / cobalt-factor III methyltransferase: cobJ (ONV75_13370).
- Cobalt-precorrin 4 <=> Cobalt-precorrin 5A. Cobalt-precorrin 4 + S-Adenosyl-L-methionine <=> Cobalt-precorrin 5A + S-Adenosyl-L-homocysteine (R05810, EC 2.1.1.271). Catalysed by precorrin-4/cobalt-precorrin-4 C11-methyltransferase: cobM (ONV75_13380).
- Cobalt-precorrin 5A <=> Cobalt-precorrin 5B. Cobalt-precorrin 5A + H2O <=> Cobalt-precorrin 5B + Acetaldehyde (R07772, EC 3.7.1.12). Catalysed by cobalt-precorrin 5A hydrolase: cbiG (ONV75_13375).
- Cobalt-precorrin 5B <=> Cobalt-precorrin 6. Cobalt-precorrin 5B + S-Adenosyl-L-methionine <=> Cobalt-precorrin 6 + S-Adenosyl-L-homocysteine (R07773, EC 2.1.1.195). Catalysed by cobalt-precorrin-5B (C1)-methyltransferase: cbiD (ONV75_13400).
- Cobalt-dihydro-precorrin 6 <=> Cobalt-precorrin 7. Cobalt-dihydro-precorrin 6 + S-Adenosyl-L-methionine <=> Cobalt-precorrin 7 + S-Adenosyl-L-homocysteine + CO2 (R07774, EC 2.1.1.196). Catalysed by cobalt-precorrin-6B (C15)-methyltransferase: cbiT (ONV75_13390).
- Cobalt-precorrin 7 <=> Cobalt-precorrin 8. Cobalt-precorrin 7 + S-Adenosyl-L-methionine <=> Cobalt-precorrin 8 + S-Adenosyl-L-homocysteine (R07775, EC 2.1.1.289). Catalysed by cobalt-precorrin-7 (C5)-methyltransferase: cbiE (ONV75_13395).
- Precorrin 3B <=> Precorrin 4. S-Adenosyl-L-methionine + Precorrin 3B <=> S-Adenosyl-L-homocysteine + Precorrin 4 (R05180, EC 2.1.1.131). Catalysed by precorrin-3B C17-methyltransferase / cobalt-factor III methyltransferase: cobJ.
- Precorrin 4 <=> Precorrin 5. S-Adenosyl-L-methionine + Precorrin 4 <=> S-Adenosyl-L-homocysteine + Precorrin 5 (R05181, EC 2.1.1.133). Catalysed by precorrin-4/cobalt-precorrin-4 C11-methyltransferase: cobM.
- D-Glycerate <=> 2-Phospho-D-glycerate. D-Glycerate + ATP <=> 2-Phospho-D-glycerate + ADP (R08572, EC 2.7.1.165). Catalysed by glycerate 2-kinase: ONV75_09055.
- Malonyl-[acp] methyl ester <=> 3-Ketoglutaryl-[acp] methyl ester. Malonyl-[acp] methyl ester + Malonyl-[acyl-carrier protein] <=> 3-Ketoglutaryl-[acp] methyl ester + CO2 + Acyl-carrier protein (R10115, EC 2.3.1.179). Catalysed by 3-oxoacyl-[acyl-carrier-protein] synthase II: fabF.
- 3-Hydroxyglutaryl-[acp] methyl ester <=> Enoylglutaryl-[acp] methyl ester. 3-Hydroxyglutaryl-[acp] methyl ester <=> Enoylglutaryl-[acp] methyl ester + H2O (R10117, EC 4.2.1.59). Catalysed by 3-hydroxyacyl-[acyl-carrier-protein] dehydratase: fabZ.
- Glutaryl-[acp] methyl ester <=> 3-Ketopimeloyl-[acp] methyl ester. Glutaryl-[acp] methyl ester + Malonyl-[acyl-carrier protein] <=> 3-Ketopimeloyl-[acp] methyl ester + CO2 + Acyl-carrier protein (R10119, EC 2.3.1.179). Catalysed by 3-oxoacyl-[acyl-carrier-protein] synthase II: fabF.
- 3-Hydroxypimeloyl-[acp] methyl ester <=> Enoylpimeloyl-[acp] methyl ester. 3-Hydroxypimeloyl-[acp] methyl ester <=> Enoylpimeloyl-[acp] methyl ester + H2O (R10121, EC 4.2.1.59). Catalysed by 3-hydroxyacyl-[acyl-carrier-protein] dehydratase: fabZ.
- Uridine <=> alpha-D-Ribose 1-phosphate. Uridine + Orthophosphate <=> Uracil + alpha-D-Ribose 1-phosphate (R01876, EC 2.4.2.3). Catalysed by uridine phosphorylase: udp (ONV75_13495).
- 2,5-Diamino-6-(5-phospho-D-ribosylamino)pyrimidin-4(3H)-one <=> 5-Amino-6-(5'-phosphoribosylamino)uracil. 2,5-Diamino-6-(5-phospho-D-ribosylamino)pyrimidin-4(3H)-one + H2O <=> 5-Amino-6-(5'-phosphoribosylamino)uracil + Ammonia (R03459, EC 3.5.4.26). Catalysed by diaminohydroxyphosphoribosylaminopyrimidine deaminase / 5-amino-6-(5-phosphoribosylamino)uracil reductase: ribD (ONV75_06570).
- 5-Amino-6-(5'-phosphoribosylamino)uracil <=> 5-Amino-6-(5'-phospho-D-ribitylamino)uracil. 5-Amino-6-(5'-phospho-D-ribitylamino)uracil + NADP+ <=> 5-Amino-6-(5'-phosphoribosylamino)uracil + NADPH + H+ (R03458, EC 1.1.1.193). Catalysed by diaminohydroxyphosphoribosylaminopyrimidine deaminase / 5-amino-6-(5-phosphoribosylamino)uracil reductase: ribD.
- 5-Amino-6-(1-D-ribitylamino)uracil + L-3,4-Dihydroxybutan-2-one 4-phosphate <=> 6,7-Dimethyl-8-(D-ribityl)lumazine. 5-Amino-6-(1-D-ribitylamino)uracil + L-3,4-Dihydroxybutan-2-one 4-phosphate <=> 6,7-Dimethyl-8-(D-ribityl)lumazine + 2 H2O + Orthophosphate (R04457, EC 2.5.1.78). Catalysed by 6,7-dimethyl-8-ribityllumazine synthase: ribE (ONV75_06585).
- D-Xylulose <=> D-Xylulose 5-phosphate. ATP + D-Xylulose <=> ADP + D-Xylulose 5-phosphate (R01639, EC 2.7.1.17). Catalysed by xylulokinase: xylB (ONV75_18495).
- L-Leucine <=> 4-Methyl-2-oxopentanoate. L-Leucine + 2-Oxoglutarate <=> 4-Methyl-2-oxopentanoate + L-Glutamate (R01090, EC 2.6.1.42). Catalysed by branched-chain amino acid aminotransferase: ONV75_05660.
- N-Acetyl-L-glutamate <=> N-Acetyl-L-glutamate 5-phosphate. ATP + N-Acetyl-L-glutamate <=> ADP + N-Acetyl-L-glutamate 5-phosphate (R02649, EC 2.7.2.8). Catalysed by acetylglutamate kinase: argB (ONV75_14365).
- N-Acetyl-L-glutamate 5-phosphate <=> N-Acetyl-L-glutamate 5-semialdehyde. N-Acetyl-L-glutamate 5-semialdehyde + Orthophosphate + NADP+ <=> N-Acetyl-L-glutamate 5-phosphate + NADPH + H+ (R03443, EC 1.2.1.38). Catalysed by N-acetyl-gamma-glutamyl-phosphate reductase: argC (ONV75_14355).
- Indoleglycerol phosphate <=> Indole. Indoleglycerol phosphate <=> Indole + D-Glyceraldehyde 3-phosphate (R02340, EC 4.2.1.20). Catalysed by tryptophan synthase alpha chain: trpA (ONV75_20370).
- Pantetheine 4'-phosphate <=> Dephospho-CoA. ATP + Pantetheine 4'-phosphate <=> Diphosphate + Dephospho-CoA (R03035, EC 2.7.7.3). Catalysed by pantetheine-phosphate adenylyltransferase: coaD (ONV75_06220).
- Nitrogen <=> Ammonia. 16 ATP + Nitrogen + 8 Reduced ferredoxin + 8 H+ + 16 H2O <=> 16 Orthophosphate + 16 ADP + 8 Oxidized ferredoxin + 2 Ammonia + Hydrogen (R05185, EC 1.18.6.1). Catalysed by nitrogenase iron protein NifH: nifH (ONV75_17660).
- Acetyl phosphate <=> Acetyl-CoA. Acetyl-CoA + Orthophosphate <=> CoA + Acetyl phosphate (R00230, EC 2.3.1.8). Catalysed by phosphate acetyltransferase: pta (ONV75_06240).
- D-Glucose 1-phosphate <=> UDP-glucose. UTP + D-Glucose 1-phosphate <=> Diphosphate + UDP-glucose (R00289, EC 2.7.7.9). Catalysed by UTP--glucose-1-phosphate uridylyltransferase: galU (ONV75_14870), galU (ONV75_15600).
- 2-Dehydro-3-deoxy-D-gluconate <=> 2-Dehydro-3-deoxy-6-phospho-D-gluconate. ATP + 2-Dehydro-3-deoxy-D-gluconate <=> ADP + 2-Dehydro-3-deoxy-6-phospho-D-gluconate (R01541, EC 2.7.1.45). Catalysed by 2-dehydro-3-deoxygluconokinase: ONV75_12740.
- 3-Phosphonopyruvate <=> Phosphonoacetaldehyde. 3-Phosphonopyruvate <=> Phosphonoacetaldehyde + CO2 (R04053, EC 4.1.1.82). Catalysed by phosphonopyruvate decarboxylase: aepY (ONV75_04640).
- Adenosine <=> Inosine. Adenosine + H2O <=> Inosine + Ammonia (R01560, EC 3.5.4.4). Catalysed by adenosine deaminase: add (ONV75_20180); purine-nucleoside/S-methyl-5'-thioadenosine phosphorylase / adenosine deaminase: pgeF.
- Inosine <=> Hypoxanthine. Inosine + Orthophosphate <=> Hypoxanthine + alpha-D-Ribose 1-phosphate (R01863, EC 2.4.2.1). Catalysed by purine-nucleoside phosphorylase: deoD; purine-nucleoside/S-methyl-5'-thioadenosine phosphorylase / adenosine deaminase: pgeF.
- Thiamin monophosphate <=> Thiamine. Thiamin monophosphate + H2O <=> Thiamine + Orthophosphate (R02135, EC 3.1.3.100). Catalysed by ribosome biogenesis GTPase / thiamine phosphate phosphatase: rsgA (ONV75_06175).
- Uracil <=> 5,6-Dihydrouracil. 5,6-Dihydrouracil + NAD+ <=> Uracil + NADH + H+ (R00977, EC 1.3.1.1). Catalysed by dihydropyrimidine dehydrogenase (NAD+) subunit PreA: preA (ONV75_20385).
- 5,6-Dihydrouracil <=> 3-Ureidopropionate. 5,6-Dihydrouracil + H2O <=> 3-Ureidopropionate (R02269, EC 3.5.2.2). Catalysed by dihydropyrimidinase: hydA (ONV75_20390).
- Thymine <=> (R)-5,6-Dihydrothymine. (R)-5,6-Dihydrothymine + NAD+ <=> Thymine + NADH + H+ (R11026, EC 1.3.1.1). Catalysed by dihydropyrimidine dehydrogenase (NAD+) subunit PreA: preA.
- (R)-5,6-Dihydrothymine <=> (R)-3-Ureidoisobutyrate. (R)-5,6-Dihydrothymine + H2O <=> (R)-3-Ureidoisobutyrate (R03055, EC 3.5.2.2). Catalysed by dihydropyrimidinase: hydA.
- Carbamoyl phosphate <=> N-Carbamoyl-L-aspartate. Carbamoyl phosphate + L-Aspartate <=> Orthophosphate + N-Carbamoyl-L-aspartate (R01397, EC 2.1.3.2). Catalysed by aspartate carbamoyltransferase catalytic subunit: pyrB (ONV75_05440).
- Orotate + 5-Phospho-alpha-D-ribose 1-diphosphate <=> Orotidine 5'-phosphate. Orotidine 5'-phosphate + Diphosphate <=> Orotate + 5-Phospho-alpha-D-ribose 1-diphosphate (R01870, EC 2.4.2.10). Catalysed by orotate phosphoribosyltransferase: pyrE (ONV75_05470).
- Orotidine 5'-phosphate <=> UMP. Orotidine 5'-phosphate <=> UMP + CO2 (R00965, EC 4.1.1.23). Catalysed by orotidine-5'-phosphate decarboxylase: pyrF (ONV75_05455).
- Dethiobiotin <=> Biotin. Dethiobiotin + Sulfur donor + 2 S-Adenosyl-L-methionine + 2 e- + 2 H+ <=> Biotin + 2 L-Methionine + 2 5'-Deoxyadenosine (R01078, EC 2.8.1.6). Catalysed by biotin synthase: hydE (ONV75_01605), bioB (ONV75_19495).
- Amylose <=> Starch (R02110, EC 2.4.1.18). Catalysed by 1,4-alpha-glucan branching enzyme: glgB (ONV75_12585).
- Starch <=> Maltodextrin. Starch + n H2O <=> (n+1) Maltodextrin (R11261, EC 3.2.1.68). Catalysed by isoamylase: glgX (ONV75_08245).
- L-Threonine <=> 2-Oxobutanoate. L-Threonine <=> 2-Oxobutanoate + Ammonia (R00996, EC 4.3.1.19). Catalysed by threonine dehydratase: ilvA (ONV75_12130).
- S-Adenosyl-L-methionine <=> S-Adenosyl-L-homocysteine (R10404, EC 2.1.1.-). Catalysed by putative AdoMet-dependent methyltransferase: ONV75_10455.
- 1-(2-Carboxyphenylamino)-1-deoxy-D-ribulose 5-phosphate <=> Indoleglycerol phosphate. 1-(2-Carboxyphenylamino)-1-deoxy-D-ribulose 5-phosphate <=> Indoleglycerol phosphate + CO2 + H2O (R03508, EC 4.1.1.48). Catalysed by indole-3-glycerol phosphate synthase: trpC (ONV75_09355).
- Indoleglycerol phosphate <=> L-Tryptophan. L-Serine + Indoleglycerol phosphate <=> L-Tryptophan + D-Glyceraldehyde 3-phosphate + H2O (R02722, EC 4.2.1.20). Catalysed by tryptophan synthase alpha chain: trpA.
- (2R)-O-Phospho-3-sulfolactate <=> (2R)-3-Sulfolactate. (2R)-O-Phospho-3-sulfolactate + H2O <=> (2R)-3-Sulfolactate + Orthophosphate (R05789, EC 3.1.3.71). Catalysed by 2-phosphosulfolactate phosphatase: ONV75_00290.
- D-Glucuronate <=> D-Fructuronate (R01482, EC 5.3.1.12). Catalysed by glucuronate isomerase: uxaC (ONV75_11005).
- O-Phospho-L-homoserine <=> L-Threonine. O-Phospho-L-homoserine + H2O <=> L-Threonine + Orthophosphate (R01466, EC 4.2.3.1). Catalysed by threonine synthase: thrC (ONV75_13220).
- Dephospho-CoA <=> CoA. ATP + Dephospho-CoA <=> ADP + CoA (R00130, EC 2.7.1.24). Catalysed by dephospho-CoA kinase: coaE (ONV75_05160).
- L-Ascorbate 6-phosphate <=> 3-Dehydro-L-gulonate 6-phosphate. L-Ascorbate 6-phosphate + H2O <=> 3-Dehydro-L-gulonate 6-phosphate (R07677, EC 3.1.1.-). Catalysed by L-ascorbate 6-phosphate lactonase: ulaG (ONV75_13560).
- D-Galacturonate <=> D-Tagaturonate (R01983, EC 5.3.1.12). Catalysed by glucuronate isomerase: uxaC.
- GTP <=> (8S)-3',8-Cyclo-7,8-dihydroguanosine 5'-triphosphate. GTP + S-Adenosyl-L-methionine + Reduced acceptor <=> (8S)-3',8-Cyclo-7,8-dihydroguanosine 5'-triphosphate + 5'-Deoxyadenosine + L-Methionine + Acceptor (R09394, EC 4.1.99.22). Catalysed by GTP 3',8-cyclase: moaA (ONV75_12405).
- (8S)-3',8-Cyclo-7,8-dihydroguanosine 5'-triphosphate <=> Precursor Z. (8S)-3',8-Cyclo-7,8-dihydroguanosine 5'-triphosphate + H2O <=> Precursor Z + Diphosphate (R11372, EC 4.6.1.17). Catalysed by cyclic pyranopterin monophosphate synthase: moaC (ONV75_12415).
- Molybdopterin <=> Adenylated molybdopterin. ATP + Molybdopterin <=> Diphosphate + Adenylated molybdopterin (R09726, EC 2.7.7.75). Catalysed by molybdopterin adenylyltransferase: ONV75_12395.
- L-Serine <=> Pyruvate. L-Serine <=> Pyruvate + Ammonia (R00220, EC 4.3.1.17, 4.3.1.19). Catalysed by L-serine dehydratase: sdaAA (ONV75_14310), sdaAB (ONV75_14315); threonine dehydratase: ilvA.
- L-Glutamate + L-Cysteine <=> gamma-L-Glutamyl-L-cysteine. ATP + L-Glutamate + L-Cysteine <=> ADP + Orthophosphate + gamma-L-Glutamyl-L-cysteine (R00894, EC 6.3.2.2). Catalysed by glutamate---cysteine ligase / glutathione synthase: gshAB (ONV75_06795).
- UDP-2,3-diacetamido-2,3-dideoxy-alpha-D-glucuronate <=> UDP-2,3-diacetamido-2,3-dideoxy-alpha-D-mannuronate (R09600, EC 5.1.3.23). Catalysed by UDP-GlcNAc3NAcA epimerase: wecB (ONV75_14945).
- Sulfate <=> Adenylyl sulfate. ATP + Sulfate <=> Diphosphate + Adenylyl sulfate (R00529, EC 2.7.7.4). Catalysed by sulfate adenylyltransferase subunit 2: cysD (ONV75_07620).
- Sulfite <=> Hydrogen sulfide. Hydrogen sulfide + 3 NADP+ + 3 H2O <=> Sulfite + 3 NADPH + 3 H+ (R00858, EC 1.8.1.2). Catalysed by anaerobic sulfite reductase subunit C: asrC (ONV75_12455); anaerobic sulfite reductase subunit A: asrA (ONV75_12465), asrA (ONV75_18375); anaerobic sulfite reductase subunit B: asrB (ONV75_12460), asrB (ONV75_18380).
- Adenylyl sulfate <=> Sulfite. AMP + Sulfite + FAD <=> Adenylyl sulfate + FADH2 (R08553, EC 1.8.99.2). Catalysed by adenylylsulfate reductase, subunit A: ONV75_07610; adenylylsulfate reductase, subunit B: ONV75_07615.
- (S)-1-Pyrroline-5-carboxylate <=> L-Proline. L-Proline + NAD+ <=> (S)-1-Pyrroline-5-carboxylate + NADH + H+ (R01248, EC 1.5.1.2). Catalysed by pyrroline-5-carboxylate reductase: proC.

This pathway is Metabolic pathways - Clostridium sp. LQ25.
KEGG pathway clol01100
